AGORA2 Enterococcus faecalis B1005: Alanine and aspartate metabolism
Organism: Enterococcus faecalis B1005
6 reactions and 7 genes.

1. Alanine glyoxylate aminotransferase (irreversible) (AGTi), EC 2.6.1.44
   L-alanine + glyoxylate => Glycine + Pyruvate  (cytosol)
   Genes: SMW_RS18130 and SMW_RS18130

2. Alanine Racemase (ALAR), EC 5.1.1.1
   L-alanine <=> D-alanine  (cytosol)
   Genes: 1157378.3.953.peg

3. D-alanine--D-alanine ligase (EC 6.3.2.4) (ALAALA)
   2 D-alanine + ATP => ADP + D-Alanyl-D-alanine + H+ + phosphate  (cytosol)

4. Argininosuccinate Lyase (ARGSL), EC 4.3.2.1
   N(omega)-(L-Arginino)succinate <=> L-arginine + Fumarate  (cytosol)
   Genes: 1157378.3.2342_25.peg

5. L-Asparagine Amidohydrolase / Cyanoamino Acid Metabolism / Nitrogen Metabolism Ec:3.5.1.1 Ec:3.5.1.38 (r0127)
   L-asparagine + H2O => L-aspartate + Ammonium  (cytosol)
   Genes: 1157378.3.1256_15.peg

6. Aspartate Transaminase (ASPTA), EC 2.6.1.1
   2-Oxoglutarate + L-aspartate <=> L-glutamate + Oxaloacetate  (cytosol)
   Genes: 1157378.3.155.peg or 1157378.3.2352.peg or 1157378.3.994.peg

Genes: SMW_RS18130, 1157378.3.953.peg, 1157378.3.2342_25.peg, 1157378.3.155.peg, 1157378.3.2352.peg, 1157378.3.994.peg, 1157378.3.1256_15.peg